# Carbon fixation pathways in prokaryotes - Lentilactobacillus buchneri NRRL B-30929
KEGG pathway lbh00720
Organism: Lentilactobacillus buchneri NRRL B-30929 (Prokaryotes > Bacteria > Bacilli > Lentilactobacillus)
Derived from the reference map by orthology, which does not show that the pathway is active here.
Class: Metabolism > Energy metabolism

Carbon fixation is an important pathway for autotrophs living in various environments. Plants and cyanobacteria fix CO2 as organic compounds using solar energy mainly by the reductive pentose phosphate cycle (also called Calvin cycle, Calvin-Benson cycle, or Calvin-Benson-Bassham cycle). There are, at least, five additional carbon fixation pathways known to exist in autotrophic bacteria and archaea, which differ in reducing compounds, energy source, and oxygen sensitivity of enzymes. (i) The reductive citric acid cycle (Arnon-Buchanan cycle) is found in microaerophiles and anaerobes, such as green sulfur bacteria. In one complete turn of this cycle, four molecules of CO2 are fixed by the enzymes that are sensitive to oxygen, resulting in the production of one molecule of oxaloacetate, which is itself an intermediate of the cycle. (ii) The reductive acetyl-CoA pathway (Wood-Ljungdahl pathway) is found in strictly anaerobic bacteria and archaea (Proteobacteria, Planctomycetes, Spirochaetes, and Euryarchaeota), some of which are methane-forming. A bifunctional enzyme, carbon monoxide dehydrogenase/acetyl-CoA synthase, catalyzes the reactions from CO2 to CO and from CO2 to a methyl group, and then to generate acetyl-CoA. (iii) The 3-hydroxypropionate bicycle is found in some green non-sulphur bacteria of the family Chloroflexaceae. In one complete turn of this bicycle, three molecules of bicarbonate are converted into one molecule of pyruvate. In addition, this bicycle provides the secondary benefit of useful intermediates for biosynthesis: acetyl-CoA, glyoxylate, and succinyl-CoA. (iv) The hydroxypropionate-hydroxybutyrate cycle is found in aerobic Crenarchaeota, Acidianus, Metallosphaera, and Sulfolobales. Some of the intermediates and the carboxylation reactions are the same as in the 3-hydroxypropionate bicycle. One complete turn of this cycle generates two molecules of acetyl-CoA, one of which is reutilized in the the cycle and the other is removed for cell material biosynthesis. (v) The dicarboxylate-hydroxybutyrate cycle was named after its intermediates: succinate (a kind of dicarboxylate) and hydroxybutyrate. This cycle has been found only in Ignicoccus hospitals, a strictly anaerobic hyperthermophilic archaea. Recent genome study suggests that this cycle may exist in Desulfurococcales (to which Ignicoccus belongs) and Thermoproteales (a taxon close to the origin of archaea). The first half of the cycle, from acetyl-CoA to succinate-CoA, corresponds to the reductive citric acid cycle and the latter half of the cycle, from succinate-CoA to two molecules of acetyl-CoA, corresponds to the hydroxypropionate-hydroxybutyrate cycle.

Phosphate acetyltransferase-acetate kinase pathway, acetyl-CoA => acetate (module M00579, complete in this genome)
1) Acetyl-CoA <=> Acetyl phosphate. Acetyl-CoA + Orthophosphate <=> CoA + Acetyl phosphate (R00230, EC 2.3.1.8). Catalysed by phosphate acetyltransferase: Lbuc_1307.
2) Acetyl phosphate <=> Acetate. ATP + Acetate <=> ADP + Acetyl phosphate (R00315, EC 2.7.2.1). Catalysed by acetate kinase: Lbuc_0952, Lbuc_2105.

Further reactions
Acetyl-CoA => Malonyl-CoA. ATP + Acetyl-CoA + HCO3- <=> ADP + Orthophosphate + Malonyl-CoA (R00742, EC 6.4.1.2). Catalysed by acetyl-CoA carboxylase, biotin carboxylase subunit: Lbuc_1664; acetyl-CoA carboxylase carboxyl transferase subunit alpha: Lbuc_1662; acetyl-CoA carboxylase carboxyl transferase subunit beta: Lbuc_1663; acetyl-CoA carboxylase biotin carboxyl carrier protein: Lbuc_1666.
Fumarate <=> (S)-Malate. (S)-Malate <=> Fumarate + H2O (R01082, EC 4.2.1.2). Catalysed by fumarate hydratase, class II: Lbuc_2271.
Acetoacetyl-CoA => Acetyl-CoA. 2 Acetyl-CoA <=> CoA + Acetoacetyl-CoA (R00238, EC 2.3.1.9). Catalysed by acetyl-CoA C-acetyltransferase: Lbuc_2067, Lbuc_2177.
Pyruvate => Phosphoenolpyruvate. ATP + Pyruvate + Orthophosphate <=> AMP + Phosphoenolpyruvate + Diphosphate (R00206, EC 2.7.9.1). Catalysed by pyruvate, orthophosphate dikinase: Lbuc_1889.
Phosphoenolpyruvate => Oxaloacetate. Orthophosphate + Oxaloacetate <=> H2O + Phosphoenolpyruvate + CO2 (R00345, EC 4.1.1.31). Catalysed by phosphoenolpyruvate carboxylase: Lbuc_0824.
Formate + Tetrahydrofolate => 10-Formyltetrahydrofolate. Tetrahydrofolate + Formate + ATP <=> ADP + Orthophosphate + 10-Formyltetrahydrofolate (R00943, EC 6.3.4.3). Catalysed by formate--tetrahydrofolate ligase: Lbuc_1082.
10-Formyltetrahydrofolate => 5,10-Methenyltetrahydrofolate. 5,10-Methenyltetrahydrofolate + H2O <=> 10-Formyltetrahydrofolate + H+ (R01655, EC 3.5.4.9). Catalysed by methylenetetrahydrofolate dehydrogenase (NADP+) / methenyltetrahydrofolate cyclohydrolase: Lbuc_1148.
5,10-Methenyltetrahydrofolate => 5,10-Methylenetetrahydrofolate. 5,10-Methylenetetrahydrofolate + NADP+ <=> 5,10-Methenyltetrahydrofolate + NADPH (R01220, EC 1.5.1.5). Catalysed by methylenetetrahydrofolate dehydrogenase (NADP+) / methenyltetrahydrofolate cyclohydrolase: Lbuc_1148.
5,10-Methylenetetrahydrofolate => 5-Methyltetrahydrofolate. 5-Methyltetrahydrofolate + NAD+ <=> 5,10-Methylenetetrahydrofolate + NADH + H+ (R07168, EC 1.5.1.54). Catalysed by methylenetetrahydrofolate reductase (NADH): Lbuc_0331.

Modules complete in this genome
Phosphate acetyltransferase-acetate kinase pathway, acetyl-CoA => acetate (M00579)
